AGORA2 Streptococcus pneumoniae GA18068: Methionine and cysteine metabolism
Organism: Streptococcus pneumoniae GA18068
18 reactions and 20 genes.

- 5 Methyltetrahydropteroyltri L glutamate + S-Adenosyl-L-homocysteine + proton ⇌ S-Adenosyl-L-methionine + Tetrahydropteroyltri L glutamate in the cytosol. Methyltransferase (EC 2.1.1.-), encoded by CN40_RS05985. MetaNetX MNXR29256.
- S-Adenosyl-L-homocysteine + Water ⇌ Adenine + S-Ribosyl-L-homocysteine in the cytosol. S-adenosylhomocysteine nucleosidase reversible (EC 3.2.2.9), encoded by CN40_RS07915 and CN40_RS07915. MetaNetX MNXR579.
- S-Ribosyl-L-homocysteine → 4,5-dihydroxy-2,3-pentanedione + L-homocysteine in the cytosol. S-ribosylhomocysteine cleavage enzyme (EC 4.4.1.21), encoded by CN40_RS04820. MetaNetX MNXR4623.
- L-homocysteine + L-serine → L-cystathionine + Water in the cytosol. Cystathionine Beta-Synthase (EC 4.2.1.22), encoded by 760794.3.2206_5.peg. Rhea 10115; KEGG R01290; MetaNetX MNXR97019.
- L-cystathionine + Water → L-homocysteine + Ammonium + Pyruvate in the cytosol. cystathionine b-lyase (EC 4.4.1.8), encoded by 760794.3.681_18.peg. MetaNetX MNXR93712.
- 5 Methyltetrahydropteroyltri L glutamate + L-homocysteine → L-methionine + Tetrahydropteroyltri L glutamate in the cytosol. 5 methyltetrahydropteroyltriglutamate homocysteine S methyltransferase (EC 2.1.1.14), encoded by 760794.3.590_18.peg. MetaNetX MNXR7613.
- ATP + Water + L-methionine → S-Adenosyl-L-methionine + hydrogenphosphate + Diphosphate in the cytosol. Methionine Adenosyltransferase (EC 2.5.1.6), encoded by CN40_RS06790. Rhea 21083; KEGG R00177; MetaNetX MNXR101407.
- L-Methionine Sulfoxide + Reduced thioredoxin ⇌ Water + L-methionine + Oxidized thioredoxin in the cytosol. L-methionine-S-oxide reductase, reversible (EC 1.8.4.13, 1.8.4.14), encoded by CN40_RS09585 or CN40_RS06325. MetaNetX MNXR83306.
- O-Acetyl-L-serine + Reduced thioredoxin + thiosulfate(2-) ⇌ Acetate + L-cysteine + proton + Sulfite + Oxidized thioredoxin in the cytosol. cysteine synthase (Thiosulfate) (EC 2.5.1.47), encoded by CN40_RS14010. MetaNetX MNXR82091.
- L-cysteine + Water → Hydrogen sulfide + Ammonium + Pyruvate in the cytosol. Cysteine Desulfhydrase (EC 4.4.1.1), encoded by CN40_RS06390. MetaNetX MNXR82085.
- O-Acetyl-L-homoserine + Hydrogen sulfide → Acetate + proton + L-homocysteine in the cytosol. O-acetylhomoserine (thiol)-lyase (EC 2.5.1.49), encoded by 760794.3.1213.peg or 760794.3.1214.peg. MetaNetX MNXR30666.
- O-Acetyl-L-serine + Hydrogen sulfide → Acetate + L-cysteine + proton in the cytosol. cysteine synthase (EC 2.5.1.47), encoded by 760794.3.2206_5.peg. MetaNetX MNXR30965.
- O-Acetyl-L-homoserine + L-cysteine → Acetate + L-cystathionine + proton in the cytosol. O-Acetyl-L-homoserine succinate-lyase (adding cysteine) (EC 2.5.1.48), encoded by 760794.3.1520.peg. MetaNetX MNXR79604.
- L-cysteine + O-Succinyl-L-homoserine ⇌ L-cystathionine + proton + Succinate in the cytosol. O-succinylhomoserine lyase reversible (EC 4.2.99.9), encoded by CN40_RS10400. MetaNetX MNXR15065.
- Water + O-Succinyl-L-homoserine ⇌ 2-Oxobutanoate + proton + Ammonium + Succinate in the cytosol. O-succinylhomoserine lyase (elimination), reversible (EC 4.2.99.9), encoded by CN40_RS10400. MetaNetX MNXR84197.
- L-homoserine + Succinyl-CoA → Coenzyme A + O-Succinyl-L-homoserine in the cytosol. homoserine O-succinyltransferase (EC 2.3.1.46), encoded by 760794.3.1571.peg. MetaNetX MNXR3051.
- Acetyl-CoA + L-serine → O-Acetyl-L-serine + Coenzyme A in the cytosol. Serine acetyltransferase (EC 2.3.1.30), encoded by 760794.3.2085_3.peg or 760794.3.593_1.peg. MetaNetX MNXR4808.
- L-serine → Ammonium + Pyruvate in the cytosol. L-Serine Ammonia-Lyase Ec:4.3.1.17, encoded by CN40_RS03660 and CN40_RS03665. MetaNetX MNXR84190.

Genes: CN40_RS05985, CN40_RS07915, 760794.3.1213.peg, 760794.3.1214.peg, CN40_RS06390, 760794.3.2206_5.peg, CN40_RS14010, 760794.3.681_18.peg, 760794.3.1571.peg, CN40_RS06790, 760794.3.1520.peg, CN40_RS09585, CN40_RS06325, 760794.3.590_18.peg, CN40_RS04820, 760794.3.2085_3.peg, 760794.3.593_1.peg, CN40_RS10400, CN40_RS03660, CN40_RS03665